D-Amino acid metabolism - Pseudomonas paraeruginosa
KEGG pathway ppaa00470
Organism: Pseudomonas paraeruginosa (Prokaryotes > Bacteria > other Gammaproteobacteria > Pseudomonas)
Derived from the reference map by orthology, which does not show that the pathway is active here.
Only part of this genome's gene assignments is listed here.
Class: Metabolism > Metabolism of other amino acids

Reactions
  L-Alanine <=> D-Alanine (R00401, EC 5.1.1.1). Catalysed by alanine racemase: alr (B7D75_25635), alr (B7D75_27480).
  D-Serine <=> Pyruvate. D-Serine <=> Pyruvate + Ammonia (R00221, EC 4.3.1.18). Catalysed by D-serine dehydratase: dsdA (B7D75_08235).
  D-Phenylalanine => Phenylpyruvate. D-Phenylalanine + H2O + Quinone <=> Phenylpyruvate + Ammonia + Hydroquinone (R01374, EC 1.4.5.1). Catalysed by D-amino-acid dehydrogenase: B7D75_26385, B7D75_27490.
  LL-2,6-Diaminoheptanedioate <=> meso-2,6-Diaminoheptanedioate (R02735, EC 5.1.1.7). Catalysed by diaminopimelate epimerase: B7D75_27345.
  meso-2,6-Diaminoheptanedioate => L-Lysine. meso-2,6-Diaminoheptanedioate <=> L-Lysine + CO2 (R00451, EC 4.1.1.20). Catalysed by diaminopimelate decarboxylase: B7D75_14040, lysA (B7D75_27340).
